Nucleotides in an organism or community that the file does not name
Subsystem of OcolligataOC4 (maureencarey/paradigm), a genome-scale metabolic model of an organism or community that the file does not name. It holds 4 reactions and 4 genes.
The model file names no subsystems; reactions are grouped by the subsystem or pathway that their identifiers have in BiGG, VMH, KEGG or MetaCyc, so a group may be only a fragment of its pathway.

reaction | equation | compartment | EC | gene rule | PMID
SADT: Sulfate adenylyltransferase | ATP + H+ + Sulfate → Adenosine 5'-phosphosulfate + Diphosphate | cytosol | 2.7.7.4 | M896_040050-t26_1-p1 or M896_041570-t26_1-p1 | -
NDPK10: Nucleoside-diphosphate kinase (ATP dIDP) | ATP + DIDP; 2'-deoxyinosine-5'-diphosphate(3-) → ADP + DITP(4-) | cytosol | 2.7.4.6 | M896_070590-t26_1-p1 | -
ADKd: Adenylate kinase (d form) | DAMP + DATP → 2 DADP | cytosol | - | M896_060650-t26_1-p1 | -
NDP3ex: Nucleoside-diphosphatase (GDP), extracellular | GDP + H2O → GMP + H+ + Phosphate | extracellular space | 3.6.1.42, 3.6.1.5, 3.6.1.6 | - | -